One subsystem of AGORA 1.03 Fusobacterium necrophorum D12, a genome-scale metabolic model of Fusobacterium necrophorum D12: 6 reactions and 10 genes.

reaction | equation | compartment | EC | gene rule | PMID
allophanate hydrolase | Allophanate + H2O + 3 H+ -> 2 CO2 + 2 Ammonium | cytosol | 3.5.1.54 | 556263.3.peg.1507 and 556263.3.peg.1508 | -
arginine decarboxylase | L-argininium(1+) + H+ -> agmatinium(2+) + CO2 | cytosol | 4.1.1.19 | 556263.3.peg.954 | -
L-Erythro-4-Hydroxyglutamate:2-Oxoglutarate Aminotransferase | 2-Oxoglutarate + erythro-4-hydroxy-L-glutamate(1-) -> 4-hydroxy-2-oxoglutarate(2-) + L-glutamate(1-) | cytosol | 2.6.1.23 | 556263.3.peg.1117 or 556263.3.peg.1197 or 556263.3.peg.341 or 556263.3.peg.831 | -
methylthioadenosine nucleosidase | 5-Methylthioadenosine + H2O -> 5-Methylthio-D-ribose + Adenine | cytosol | 3.2.2.16, 3.2.2.9 | 556263.3.peg.1917 | -
5-methylthioribose kinase | 5-Methylthio-D-ribose + ATP -> 5-Methylthio-5-deoxy-D-ribose 1-phosphate + ADP + H+ | cytosol | 2.7.1.100 | 556263.3.peg.1113 | -
5-Methylthioribose-1-Phosphate Isomerase | 5-Methylthio-5-deoxy-D-ribose 1-phosphate <-> 5-Methylthio-5-deoxy-D-ribulose 1-phosphate | cytosol | 5.3.1.23 | 556263.3.peg.1114 | -

Genes: 556263.3.peg.1507, 556263.3.peg.1508, 556263.3.peg.954, 556263.3.peg.1117, 556263.3.peg.1197, 556263.3.peg.341, 556263.3.peg.831, 556263.3.peg.1917, 556263.3.peg.1114, 556263.3.peg.1113

Subsystem: Arginine and proline metabolism